Cardiolipin Biosynthesis CL(10:0/a-15:0/21:0/24:0) (SMP0179697)

Organism: Homo sapiens
Category: Metabolic

Summary
Cardiolipin (CL) is an important component of the inner mitochondrial membrane where it constitutes about 20% of the total lipid composition. It is essential for the optimal function of numerous enzymes that are involved in mitochondrial energy metabolism (Wikipedia). Cardiolipin biosynthesis occurs mainly in the mitochondria, but there also exists an alternative synthesis route for CDP-diacylglycerol that takes place in the endoplasmic reticulum. This second route may supplement this pathway. All membrane-localized enzymes are coloured dark green in the image. First, dihydroxyacetone phosphate (or glycerone phosphate) from glycolysis is used by the cytosolic enzyme glycerol-3-phosphate dehydrogenase [NAD(+)] to synthesize sn-glycerol 3-phosphate. Second, the mitochondrial outer membrane enzyme glycerol-3-phosphate acyltransferase esterifies an acyl-group to the sn-1 position of sn-glycerol 3-phosphate to form 1-acyl-sn-glycerol 3-phosphate (lysophosphatidic acid or LPA). Third, the enzyme 1-acyl-sn-glycerol-3-phosphate acyltransferase converts LPA into phosphatidic acid (PA or 1,2-diacyl-sn-glycerol 3-phosphate) by esterifying an acyl-group to the sn-2 position of the glycerol backbone. PA is then transferred to the inner mitochondrial membrane to continue cardiolipin synthesis. Fourth, magnesium-dependent phosphatidate cytidylyltransferase catalyzes the conversion of PA into CDP-diacylglycerol. Fifth, CDP-diacylglycerol--glycerol-3-phosphate 3-phosphatidyltransferase synthesizes phosphatidylglycerophosphate (PGP). Sixth, phosphatidylglycerophosphatase and protein-tyrosine phosphatase dephosphorylates PGP to form phosphatidylglycerol (PG). Last, cardiolipin synthase catalyzes the synthesis of cardiolipin by transferring a phosphatidyl group from a second CDP-diacylglycerol to PG. It requires a divalent metal cation cofactor.

References
PMID 16678169, PMID 21173190, PMID 22409430, PMID 16460752, PMID 24549054, PMID 7772607, PMID 14702039, PMID 17974005